# Nitrogen cycle - Georgenia yuyongxinii
KEGG pathway gyu01310
Organism: Georgenia yuyongxinii (Prokaryotes > Bacteria > Actinomycetota > Georgenia)
The steps and any description are KEGG's general ones. This genome's genes are matched to them by orthology.
Class: Pathway map

This map is essentially the same as map00910 Nitrogen metabolism, but an emphasis here is how chemical compounds are transformed as a biogeochemical cycle and how different microorganisms are involved in specific transformation processes represented by KEGG module M numbers. They include: nitrogen fixation of converting atmospheric nitrogen to ammonia by diazotrophs, such as Rhizobium and Klebsiella, nitrification or oxidation of ammonia to nitrite and nitrate by denitrifying bacteria, such as Nitrosospira, denitrification or reduction of nitrate ultimately to molecular nitrogen by denitrifying bacteria, such as Pseudomonas, dissimilatory nitrate reduction from nitrate to ammonia by many bacteria including Enterobacteria, and annamox or anaerobic ammonium oxidation for conversion of nitrite and ammonium ion directly to molecular nitrogen by certain Planctomycetota. In the nitrogen cycle, eukaryotes are involved only in the energy-consuming assimilatory nitrate reduction. More details of organism groups responsible for each transformation step can be viewed from Taxonomy mapping.

Dissimilatory nitrate reduction, nitrate => ammonia (module M00530, partly present):
1. Nitrate => Nitrite. Nitrite + Acceptor + H2O <=> Nitrate + Reduced acceptor (R00798, EC 1.7.99.-). Catalysed by nitrate reductase / nitrite oxidoreductase, alpha subunit: FE374_01655; nitrate reductase / nitrite oxidoreductase, beta subunit: narH (FE374_01650); nitrate reductase gamma subunit: narI (FE374_01640). Alternatively: Nitrate + Hydroquinone <=> Nitrite + Quinone + H2O (R09497, EC 1.7.5.1). Catalysed by nitrate reductase / nitrite oxidoreductase, alpha subunit: FE374_01655; nitrate reductase / nitrite oxidoreductase, beta subunit: narH; nitrate reductase gamma subunit: narI.
2. Nitrite => Ammonia. Reaction R00787 or R05712. No gene is listed for this step.

Further reactions:
  Nitric oxide => Nitrous oxide. 2 Nitric oxide + 2 Ferrocytochrome c + 2 H+ <=> Nitrous oxide + 2 Ferricytochrome c + H2O (R00294, EC 1.7.2.5). Catalysed by nitric oxide reductase subunit B: FE374_18715.
